AGORA 1.03 Mycoplasma hominis ATCC 23114: Nucleotide interconversion
Organism: Mycoplasma hominis ATCC 23114
44 reactions and 9 genes.

1. deoxycytidine kinase
   ATP + Deoxycytidine <-> ADP + dCMP + proton  (cytosol)

2. Cytidylate Kinase (dCMP), EC 2.7.4.13, 2.7.4.14, 2.7.4.25
   ATP + dCMP <-> ADP + dCDP  (cytosol)
   Genes: g.26459.CDS.449

3. adenylate kinase (dCTP)
   AMP + dCTP <-> ADP + dCDP  (cytosol)
   Genes: 347256.5.peg.298

4. Nucleoside-Diphosphate Kinase (ATP:dCDP), EC 2.7.4.6
   ATP + dCDP <-> ADP + dCTP  (cytosol)

5. UMP Kinase (dCTP)
   dCTP + UMP <-> dCDP + UDP  (cytosol)

6. Adenylate Kinase, EC 2.7.4.3
   AMP + ATP <-> 2 ADP  (cytosol)
   Genes: 347256.5.peg.298

7. adenylate kinase (Inorganic triphosphate), EC 2.7.4.3
   AMP + triphosphate(5-) <-> ADP + Diphosphate  (cytosol)
   Genes: g.26459.CDS.122

8. Adentylate Kinase (GTP), EC 2.7.4.10, 2.7.4.4
   AMP + GTP <-> ADP + GDP  (cytosol)
   Genes: 347256.5.peg.298

9. 3, 5-Bisphosphate Nucleotidase, EC 3.1.3.7, 3.1.3.97
   Water + adenosine 3,5-bismonophosphate(4-) -> AMP + hydrogenphosphate  (cytosol)

10. Cytidylate Kinase (CMP), EC 2.7.4.14, 2.7.4.25
   ATP + CMP <-> ADP + CDP  (cytosol)
   Genes: g.26459.CDS.449

11. adenylate kinase (CTP)
   AMP + CTP <-> ADP + CDP  (cytosol)
   Genes: 347256.5.peg.298

12. Nucleoside-Diphosphate Kinase (ATP:CDP), EC 2.7.4.6
   ATP + CDP <-> ADP + CTP  (cytosol)

13. UMP Kinase (CTP)
   CTP + UMP <-> CDP + UDP  (cytosol)

14. Deoxyadenosine Kinase, EC 2.7.1.145, 2.7.1.74, 2.7.1.76
   ATP + 2-deoxyadenosine -> ADP + dAMP(2-) + proton  (cytosol)
   Genes: g.26459.CDS.35 and g.26459.CDS.35

15. ATP:AMP Phosphotransferase Ec:2.7.4.11
   ATP + dAMP(2-) <-> ADP + dADP  (cytosol)
   Genes: g.26459.CDS.122

16. adenylate kinase (dATP)
   AMP + dATP <-> ADP + dADP  (cytosol)
   Genes: 347256.5.peg.298

17. guanylate kinase (GMPdATP), EC 2.7.4.8
   dATP + GMP <-> dADP + GDP  (cytosol)
   Genes: g.26459.CDS.374

18. Nucleoside-Diphosphate Kinase (ATP:dADP), EC 2.7.4.6
   ATP + dADP <-> ADP + dATP  (cytosol)

19. UMP Kinase (dATP)
   dATP + UMP <-> dADP + UDP  (cytosol)

20. Deoxyuridine Kinase (ATP:Deoxyuridine), EC 2.7.1.145, 2.7.1.21
   ATP + Deoxyuridine -> ADP + dUMP + proton  (cytosol)
   Genes: g.26459.CDS.72

21. Deoxyuridine Phosphorylase, EC 2.4.2.1, 2.4.2.2, 2.4.2.3
   Deoxyuridine + hydrogenphosphate <-> 2-Deoxy-D-ribose 1-phosphate + uracil  (cytosol)
   Genes: g.26459.CDS.231 or g.26459.CDS.104

22. Guanylate Kinase (GMP:ATP), EC 2.7.4.8
   ATP + GMP <-> ADP + GDP  (cytosol)
   Genes: g.26459.CDS.374

23. Nucleoside-Diphosphate Kinase (ATP:GDP), EC 2.7.4.6
   ATP + GDP <-> ADP + GTP  (cytosol)

24. Nucleoside-Diphosphate Kinase (ATP:UDP), EC 2.7.4.6
   ATP + UDP <-> ADP + UTP  (cytosol)

25. CTP Synthase (NH3), EC 6.3.4.2
   ATP + Ammonium + UTP -> ADP + CTP + 2 proton + hydrogenphosphate  (cytosol)

26. UMP Kinase (UTP)
   UMP + UTP <-> 2 UDP  (cytosol)

27. Uridine triphosphate:AMP phosphotransferase
   AMP + UTP <-> ADP + UDP  (cytosol)

28. Purine-Nucleoside Phosphorylase (Adenosine), EC 2.4.2.1
   Adenosine + hydrogenphosphate <-> Adenine + alpha-D-Ribose 1-phosphate  (cytosol)
   Genes: g.26459.CDS.104

29. Purine-Nucleoside Phosphorylase (Xanthosine), EC 2.4.2.-, 2.4.2.1
   hydrogenphosphate + xanthosine <-> alpha-D-Ribose 1-phosphate + Xanthine  (cytosol)
   Genes: g.26459.CDS.104

30. Thymidine Kinase (ATP:Thymidine), EC 2.7.1.145, 2.7.1.21
   ATP + Thymidine -> ADP + dTMP + proton  (cytosol)
   Genes: g.26459.CDS.72

31. DTMP Kinase, EC 2.7.4.12, 2.7.4.13, 2.7.4.9
   ATP + dTMP -> ADP + dTDP  (cytosol)
   Genes: g.26459.CDS.73

32. adenylate kinase (dTTP)
   AMP + dTTP <-> ADP + dTDP  (cytosol)
   Genes: 347256.5.peg.298

33. Nucleoside-Diphosphate Kinase (ATP:dTDP), EC 2.7.4.6
   ATP + dTDP <-> ADP + dTTP  (cytosol)

34. UMP Kinase, EC 2.7.4.14, 2.7.4.22, 2.7.4.4
   ATP + UMP <-> ADP + UDP  (cytosol)

35. UMP Kinase (GTP)
   GTP + UMP <-> GDP + UDP  (cytosol)

36. ATP:Deoxyguanosine 5-Phosphotransferase
   ATP + Deoxyguanosine -> ADP + dGMP + proton  (cytosol)
   Genes: g.26459.CDS.35 and g.26459.CDS.35

37. Deoxyguanylate Kinase (dGMP:ATP), EC 2.7.4.12, 2.7.4.13, 2.7.4.8
   ATP + dGMP <-> ADP + dGDP  (cytosol)
   Genes: g.26459.CDS.374

38. adenylate kinase (dGTP)
   AMP + dGTP <-> ADP + dGDP  (cytosol)
   Genes: 347256.5.peg.298

39. Nucleoside-Diphosphate Kinase (ATP:dGDP), EC 2.7.4.6
   ATP + dGDP <-> ADP + dGTP  (cytosol)

40. UMP Kinase (dGTP)
   dGTP + UMP <-> dGDP + UDP  (cytosol)

41. adenylate kinase (dUTP)
   AMP + dUTP <-> ADP + dUDP  (cytosol)
   Genes: 347256.5.peg.298

42. Nucleoside-Diphosphate Kinase (ATP:dUDP), EC 2.7.4.6
   ATP + dUDP <-> ADP + dUTP  (cytosol)

43. ITPcytidine 5-phosphotransferase
   Cytidine + ITP(3-) -> CMP + proton + IDP(3-)  (cytosol)
   Genes: g.26459.CDS.449

44. Nucleoside-Diphosphate Kinase (ATP:IDP), EC 2.7.4.6
   ATP + IDP(3-) <-> ADP + ITP(3-)  (cytosol)

Genes: 347256.5.peg.298, g.26459.CDS.122, g.26459.CDS.449, g.26459.CDS.35, g.26459.CDS.374, g.26459.CDS.73, g.26459.CDS.72, g.26459.CDS.231, g.26459.CDS.104